Methylibium_0 (cgj-tang/MAMBO_MCMC_run): Nitrogen metabolism
Organism: an organism or community that the file does not name
4 reactions and 6 genes.
The model file names no subsystems; reactions are grouped by the subsystem or pathway that their identifiers have in BiGG, VMH, KEGG or MetaCyc, so a group may be only a fragment of its pathway.

reaction | equation | compartment | EC | gene rule | PMID
ammonium-hydroxide:NADP+ oxidoreductase | 3 NADH + 5 H+ + Nitrite -> 2 H2O + 3 NAD + NH3 | cytosol_0 | 1.6.6.-, 1.7.1.15, 1.7.1.4 | ((kb|g.1421.peg.1802) and (kb|g.1421.peg.1041) and (kb|g.1421.peg.1144)) or (kb|g.1421.peg.1286) | -
Carbonic acid hydro-lyase | H+ + H2CO3 <-> H2O + CO2 | cytosol_0 | 4.2.1.1 | (kb|g.1421.peg.2313) or (kb|g.1421.peg.747) | -
ammonium-hydroxide:NAD(P)+ oxidoreductase | 3 NADPH + 5 H+ + Nitrite -> 2 H2O + 3 NADP + NH3 | cytosol_0 | 1.7.1.4 | (kb|g.1421.peg.1041) or (kb|g.1421.peg.1144) or (kb|g.1421.peg.1286) | -
carbamate hydro-lyase | 2 H+ + Carbamate <-> CO2 + NH3 | cytosol_0 | 3.5.1.110, 4.2.1.104 | unknown gene | -